Cecum.out.p_ctg.gfa.seq.fa.len.linear.fa.bin.852 (ParkinsonLab/ChickenGIT_modeling): palmitoleate biosynthesis I (from (5Z)-dodec-5-enoate)
Organism: an organism or community that the file does not name
43 reactions and 3 genes.

1. Butyryl-[acyl-carrier protein]:malonyl-CoA C-acyltransferase(decarboxylating, oxoacyl- and enoyl-reducing) (rxn05322_c0), EC 2.3.1.85, 2.3.1.86
   H+ + NADH + But-2-enoyl-[acyl-carrier protein] → NAD + Butyryl-ACP  (cytosol)
   Genes: sequence_4_156228_157802

2. butyryl-[acyl-carrier protein]:malonyl-[acyl-carrier-protein] C-acyltransferase (decarboxylating) (rxn05346_c0), EC 2.3.1.179, 2.3.1.41
   H+ + Butyryl-ACP + Malonyl-acyl-carrierprotein- → CO2 + 3-Oxohexanoyl-[acp] + ACP  (cytosol)
   Genes: sequence_4_154916_156139 or sequence_4_156228_157802

3. (3R)-3-Hydroxyhexanoyl-[acyl-carrier-protein]:NADP+ oxidoreductase (rxn05337_c0), EC 2.3.1.85, 2.3.1.86
   NADP + D-3-Hydroxyhexanoyl-[acp] ⇌ H+ + NADPH + 3-Oxohexanoyl-[acp]  (cytosol)
   Genes: sequence_4_156228_157802

4. Dodecanoyl-[acyl-carrier protein]:malonyl-CoA C-acyltransferase(decarboxylating, oxoacyl- and enoyl-reducing) (rxn05324_c0), EC 2.3.1.85, 2.3.1.86
   H+ + NADH + (2E)-Dodecenoyl-[acp] → NAD + Dodecanoyl-ACP  (cytosol)
   Genes: sequence_4_156228_157802

5. dodecanoyl-[acyl-carrier-protein]:malonyl-[acyl-carrier-protein] C-acyltransferase (decarboxylating) (rxn05345_c0), EC 2.3.1.179, 2.3.1.41
   H+ + Dodecanoyl-ACP + Malonyl-acyl-carrierprotein- → CO2 + 3-oxotetradecanoyl-acp + ACP  (cytosol)
   Genes: sequence_4_154916_156139 or sequence_4_156228_157802

6. (3R)-3-Hydroxytetradecanoyl-[acyl-carrier-protein]:NADP+ oxidoreductase (rxn05342_c0), EC 2.3.1.85, 2.3.1.86
   NADP + HMA ⇌ H+ + NADPH + 3-oxotetradecanoyl-acp  (cytosol)
   Genes: sequence_4_156228_157802

7. Dodecanoyl-[acyl-carrier-protein] hydrolase (rxn06556_c0), EC 3.1.2.21
   H2O + Dodecanoyl-ACP → H+ + ACP + ddca  (cytosol)
   Genes: sequence_7_137597_135354

8. (3R)-3-Hydroxybutanoyl-[acyl-carrier-protein] hydro-lyase (rxn05330_c0), EC 2.3.1.85, 2.3.1.86
   D-3-Hydroxyhexanoyl-[acp] ⇌ H2O + (2E)-Hexenoyl-[acp]  (cytosol)
   Genes: sequence_4_156228_157802

9. Hexanoyl-[acyl-carrier protein]:malonyl-CoA C-acyltransferase(decarboxylating, oxoacyl- and enoyl-reducing) (rxn05326_c0), EC 2.3.1.85, 2.3.1.86
   H+ + NADH + (2E)-Hexenoyl-[acp] → NAD + Hexanoyl-ACP  (cytosol)
   Genes: sequence_4_156228_157802

10. hexanoyl-[acyl-carrier protein]:malonyl-[acyl-carrier-protein] C-acyltransferase (decarboxylating) (rxn05350_c0), EC 2.3.1.179, 2.3.1.41
   H+ + Hexanoyl-ACP + Malonyl-acyl-carrierprotein- → CO2 + 3-oxooctanoyl-acp + ACP  (cytosol)
   Genes: sequence_4_154916_156139 or sequence_4_156228_157802

11. (3R)-3-Hydroxyoctanoyl-[acyl-carrier-protein]:NADP+ oxidoreductase (rxn05341_c0), EC 2.3.1.85, 2.3.1.86
   NADP + (R)-3-Hydroxyoctanoyl-[acyl-carrier protein] ⇌ H+ + NADPH + 3-oxooctanoyl-acp  (cytosol)
   Genes: sequence_4_156228_157802

12. (3R)-3-Hydroxypalmitoyl-[acyl-carrier-protein] hydro-lyase (rxn05332_c0), EC 2.3.1.85, 2.3.1.86
   R-3-hydroxypalmitoyl-acyl-carrierprotein- ⇌ H2O + (2E)-Hexadecenoyl-[acp]  (cytosol)
   Genes: sequence_4_156228_157802

13. Hexadecanoyl-[acyl-carrier protein]:malonyl-CoA C-acyltransferase(decarboxylating, oxoacyl- and enoyl-reducing) (rxn05328_c0), EC 2.3.1.85, 2.3.1.86
   H+ + NADH + (2E)-Hexadecenoyl-[acp] → NAD + hexadecanoyl-acp  (cytosol)
   Genes: sequence_4_156228_157802

14. (3R)-3-Hydroxybutanoyl-[acyl-carrier-protein] hydro-lyase (rxn05334_c0), EC 2.3.1.85, 2.3.1.86
   (R)-3-Hydroxyoctanoyl-[acyl-carrier protein] → H2O + (2E)-Octenoyl-[acp]  (cytosol)
   Genes: sequence_4_156228_157802

15. Octanoyl-[acyl-carrier protein]:malonyl-CoA C-acyltransferase(decarboxylating, oxoacyl- and enoyl-reducing) (rxn05325_c0), EC 2.3.1.85, 2.3.1.86
   H+ + NADH + (2E)-Octenoyl-[acp] → NAD + Octanoyl-ACP  (cytosol)
   Genes: sequence_4_156228_157802

16. Octanoyl-[acyl-carrier protein]:malonyl-[acyl-carrier-protein] C-acyltransferase (decarboxylating) (rxn05343_c0), EC 2.3.1.179, 2.3.1.41
   H+ + Octanoyl-ACP + Malonyl-acyl-carrierprotein- → CO2 + 3-oxodecanoyl-acp + ACP  (cytosol)
   Genes: sequence_4_154916_156139 or sequence_4_156228_157802

17. (3R)-3-Hydroxydecanoyl-[acyl-carrier-protein]:NADP+ oxidoreductase (rxn05338_c0), EC 2.3.1.85, 2.3.1.86
   H+ + NADPH + 3-oxodecanoyl-acp → NADP + (R)-3-Hydroxydecanoyl-[acyl-carrier protein]  (cytosol)
   Genes: sequence_4_156228_157802

18. (3R)-3-Hydroxybutanoyl-[acyl-carrier-protein] hydro-lyase (rxn05333_c0), EC 2.3.1.85, 2.3.1.86
   (R)-3-Hydroxydecanoyl-[acyl-carrier protein] ⇌ H2O + (2E)-Decenoyl-[acp]  (cytosol)
   Genes: sequence_4_156228_157802

19. Decanoyl-[acyl-carrier protein]:malonyl-CoA C-acyltransferase(decarboxylating, oxoacyl- and enoyl-reducing) (rxn05327_c0), EC 2.3.1.85, 2.3.1.86
   H+ + NADH + (2E)-Decenoyl-[acp] → NAD + Decanoyl-ACP  (cytosol)
   Genes: sequence_4_156228_157802

20. Decanoyl-[acyl-carrier protein]:malonyl-[acyl-carrier-protein] C-acyltransferase (decarboxylating) (rxn05348_c0), EC 2.3.1.179, 2.3.1.41
   H+ + Decanoyl-ACP + Malonyl-acyl-carrierprotein- → CO2 + 3-oxododecanoyl-acp + ACP  (cytosol)
   Genes: sequence_4_154916_156139 or sequence_4_156228_157802

21. (3R)-3-Hydroxydodecanoyl-[acyl-carrier-protein]:NADP+ oxidoreductase (rxn05340_c0), EC 2.3.1.85, 2.3.1.86
   NADP + D-3-Hydroxydodecanoyl-[acp] ⇌ H+ + NADPH + 3-oxododecanoyl-acp  (cytosol)
   Genes: sequence_4_156228_157802

22. fatty-acyl-ACP hydrolase (rxn08433_c0), EC 3.1.2.14
   H2O + Decanoyl-ACP → H+ + ACP + Decanoate  (cytosol)

23. fatty-acyl-ACP hydrolase (rxn08438_c0), EC 3.1.2.14
   H2O + Octanoyl-ACP → H+ + ACP + octanoate  (cytosol)

24. (3R)-3-Hydroxypalmitoyl-[acyl-carrier-protein] hydro-lyase (rxn05335_c0), EC 2.3.1.85, 2.3.1.86
   HMA ⇌ H2O + (2E)-Tetradecenoyl-[acp]  (cytosol)
   Genes: sequence_4_156228_157802

25. Tetradecanoyl-[acyl-carrier protein]:malonyl-CoA C-acyltransferase(decarboxylating, oxoacyl- and enoyl-reducing) (rxn05323_c0), EC 2.3.1.85, 2.3.1.86
   H+ + NADH + (2E)-Tetradecenoyl-[acp] → NAD + Myristoyl-ACP  (cytosol)
   Genes: sequence_4_156228_157802

26. Tetradecanoyl-[acyl-carrier protein]:malonyl-[acyl-carrier-protein] C-acyltransferase (decarboxylating) (rxn05344_c0), EC 2.3.1.179, 2.3.1.41
   H+ + Myristoyl-ACP + Malonyl-acyl-carrierprotein- → CO2 + 3-oxohexadecanoyl-acp + ACP  (cytosol)
   Genes: sequence_4_154916_156139 or sequence_4_156228_157802

27. (3R)-3-Hydroxypalmitoyl-[acyl-carrier-protein]:NADP+ oxidoreductase (rxn05336_c0), EC 2.3.1.85, 2.3.1.86
   NADP + R-3-hydroxypalmitoyl-acyl-carrierprotein- ⇌ H+ + NADPH + 3-oxohexadecanoyl-acp  (cytosol)
   Genes: sequence_4_156228_157802

28. fatty-acyl-ACP hydrolase (rxn08434_c0), EC 3.1.2.14
   H2O + Myristoyl-ACP → H+ + ACP + Myristic acid  (cytosol)

29. (3R)-3-Hydroxybutanoyl-[acyl-carrier protein]:NADP+ oxidoreductase (rxn05339_c0), EC 2.3.1.85, 2.3.1.86
   NADP + (R)-3-Hydroxybutanoyl-[acyl-carrier protein] ⇌ H+ + NADPH + Acetoacetyl-ACP  (cytosol)
   Genes: sequence_4_156228_157802

30. 3-oxoacyl-[acyl-carrier-protein] synthase (n-C12:1) (rxn07997_c0), EC 2.3.1.179, 2.3.1.41
   H+ + Malonyl-acyl-carrierprotein- + cis-dec-3-enoyl-[acyl-carrier protein] → CO2 + ACP + 3-oxo-cis-dodec-5-enoyl-[acyl-carrier protein]  (cytosol)
   Genes: sequence_4_154916_156139

31. 3-oxoacyl-[acyl-carrier-protein] synthase (n-C14:1) (rxn07998_c0), EC 2.3.1.179, 2.3.1.41
   H+ + Malonyl-acyl-carrierprotein- + cis-dodec-5-enoyl-[acyl-carrier protein] → CO2 + ACP + 3-oxo-cis-myristol-7-eoyl-[acyl-carrier protein]  (cytosol)
   Genes: sequence_4_154916_156139

32. 3-oxoacyl-[acyl-carrier-protein] synthase (n-C16:1) (rxn08000_c0), EC 2.3.1.179, 2.3.1.41
   H+ + Malonyl-acyl-carrierprotein- + Tetradecenoyl-ACP → CO2 + ACP + 3-oxo-cis-palm-9-eoyl-[acyl-carrier protein]  (cytosol)
   Genes: sequence_4_154916_156139

33. 3-oxoacyl-[acyl-carrier-protein] synthase (n-C18:0) (rxn08001_c0), EC 2.3.1.179, 2.3.1.41
   H+ + Malonyl-acyl-carrierprotein- + Palmitoyl-ACP → CO2 + ACP + 3-Oxooctadecanoyl-[acyl-carrier protein]  (cytosol)
   Genes: sequence_4_154916_156139

34. 3-oxoacyl-[acyl-carrier-protein] synthase (n-C18:1) (rxn08002_c0), EC 2.3.1.179, 2.3.1.41
   H+ + Malonyl-acyl-carrierprotein- + Hexadecenoyl-ACP → CO2 + ACP + 3-oxo-cis-vacc-11-enoyl-[acyl-carrier protein]  (cytosol)
   Genes: sequence_4_154916_156139

35. fatty-acyl-ACP hydrolase (rxn09456_c0), EC 3.1.2.14
   H2O + Octadecanoyl-ACP → H+ + ACP + ocdca  (cytosol)

36. b-ketoacyl synthetase (Iso-C14:0) (rxn13667_c0), EC 2.3.1.179, 2.3.1.41
   12 H+ + 8 NADPH + 4 Malonyl-acyl-carrierprotein- + Iso-C6:0 ACP → 4 H2O + 4 CO2 + 8 NADP + 4 ACP + Iso-C14:0 ACP  (cytosol)
   Genes: sequence_4_154916_156139

37. b-ketoacyl synthetase (Iso-C15:0) (rxn13668_c0), EC 2.3.1.179, 2.3.1.41
   12 H+ + 8 NADPH + 4 Malonyl-acyl-carrierprotein- + Iso-C7:0 ACP → 4 H2O + 4 CO2 + 8 NADP + 4 ACP + iso-C15:0 ACP  (cytosol)
   Genes: sequence_4_154916_156139

38. b-ketoacyl synthetase (C15:0) (rxn13669_c0), EC 2.3.1.179, 2.3.1.41
   15 H+ + 10 NADPH + 5 Malonyl-acyl-carrierprotein- + Fatty Acid (n-C5:0 ACP) → 5 H2O + 5 CO2 + 10 NADP + 5 ACP + pentadecanoyl-ACP (n-C15:0ACP)  (cytosol)
   Genes: sequence_4_154916_156139

39. b-ketoacyl synthetase (Iso-C16:0) (rxn13671_c0), EC 2.3.1.179, 2.3.1.41
   15 H+ + 10 NADPH + 5 Malonyl-acyl-carrierprotein- + Iso-C6:0 ACP → 5 H2O + 5 CO2 + 10 NADP + 5 ACP + Iso-C16:0 ACP  (cytosol)
   Genes: sequence_4_154916_156139

40. b-ketoacyl synthetase (C17:0) (rxn13673_c0), EC 2.3.1.179, 2.3.1.41
   18 H+ + 12 NADPH + 6 Malonyl-acyl-carrierprotein- + Fatty Acid (n-C5:0 ACP) → 6 H2O + 6 CO2 + 12 NADP + 6 ACP + heptadecanoyl-ACP (n-C17:0ACP)  (cytosol)
   Genes: sequence_4_154916_156139

41. MALONYL-ACPDECARBOX-RXN (rxn27984_c0), EC 2.3.1.179, 2.3.1.41
   H+ + Malonyl-acyl-carrierprotein- → CO2 + Acetyl-ACP  (cytosol)
   Genes: sequence_4_154916_156139

42. Acyl-[acyl-carrier-protein]:malonyl-[acyl-carrier-protein] C-acyltransferase (decarboxylating) (rxn05347_c0), EC 2.3.1.179, 2.3.1.41
   H+ + Malonyl-acyl-carrierprotein- + Acetyl-ACP → CO2 + Acetoacetyl-ACP + ACP  (cytosol)
   Genes: sequence_4_154916_156139 or sequence_4_156228_157802

43. RXN-9548 (rxn34724_c0), EC 3.1.2.14
   H2O + Stearoyl-[acyl-carrier protein] → H+ + ACP + ocdca  (cytosol)

Genes: sequence_4_156228_157802, sequence_4_154916_156139, sequence_7_137597_135354